Fatty acid biosynthesis in Corynebacterium atypicum
Subsystem of KBase model GCF_000732945.1, a genome-scale metabolic model of Corynebacterium atypicum. It holds 13 reactions and 7 genes.
The model file names no subsystems; reactions are grouped by the subsystem or pathway that their identifiers have in BiGG, VMH, KEGG or MetaCyc, so a group may be only a fragment of its pathway.

- ATP + H2CO3 + Holo-[carboxylase] <=> ADP + Phosphate + H+ + Carboxybiotin-carboxyl-carrier protein in the cytosol. biotin-carboxyl-carrier-protein:carbon-dioxide ligase (ADP-forming) (EC 6.3.4.14), encoded by CATYP_RS02550.
- NADP + R-3-hydroxypalmitoyl-acyl-carrierprotein- <=> NADPH + 3-oxohexadecanoyl-acp in the cytosol. (3R)-3-Hydroxypalmitoyl-[acyl-carrier-protein]:NADP+ oxidoreductase (EC 1.1.1.100, 2.3.1.85, 2.3.1.86), encoded by CATYP_RS08125 and CATYP_RS00385.
- NADP + D-3-Hydroxydodecanoyl-[acp] <=> NADPH + 3-oxododecanoyl-acp in the cytosol. (3R)-3-Hydroxydodecanoyl-[acyl-carrier-protein]:NADP+ oxidoreductase (EC 1.1.1.100, 2.3.1.85, 2.3.1.86), encoded by CATYP_RS08125 and CATYP_RS00385.
- NADP + (R)-3-Hydroxydecanoyl-[acyl-carrier protein] <=> NADPH + H+ + 3-oxodecanoyl-acp in the cytosol. (3R)-3-Hydroxydecanoyl-[acyl-carrier-protein]:NADP+ oxidoreductase (EC 1.1.1.100, 2.3.1.85, 2.3.1.86), encoded by CATYP_RS08125 and CATYP_RS00385.
- NADP + D-3-Hydroxyhexanoyl-[acp] <=> NADPH + 3-Oxohexanoyl-[acp] in the cytosol. (3R)-3-Hydroxyhexanoyl-[acyl-carrier-protein]:NADP+ oxidoreductase (EC 1.1.1.100, 2.3.1.85, 2.3.1.86), encoded by CATYP_RS08125 and CATYP_RS00385.
- ATP + CoA + hexadecenoate => PPi + AMP + Hexadecenoyl-CoA in the cytosol. fatty-acid--CoA ligase (hexadecenoate), peroxisomal, encoded by CATYP_RS07705 and CATYP_RS05000 and CATYP_RS08000 and CATYP_RS01525.
- NADP + (R)-3-Hydroxybutanoyl-[acyl-carrier protein] <=> NADPH + Acetoacetyl-ACP in the cytosol. (3R)-3-Hydroxybutanoyl-[acyl-carrier protein]:NADP+ oxidoreductase (EC 1.1.1.100, 2.3.1.85, 2.3.1.86), encoded by CATYP_RS08125 and CATYP_RS00385.
- CoA + CO2 + Acetoacetyl-ACP => Acetyl-CoA + Malonyl-acyl-carrierprotein- in the cytosol. FabH (EC 2.3.1.180), no gene assigned.
- Dodecanoyl-ACP + Malonyl-acyl-carrierprotein- => CO2 + 3-oxotetradecanoyl-acp + ACP in the cytosol. dodecanoyl-[acyl-carrier-protein]:malonyl-[acyl-carrier-protein] C-acyltransferase (decarboxylating) (EC 2.3.1.179, 2.3.1.180, 2.3.1.41), no gene assigned.
- NADP + HMA <=> NADPH + 3-oxotetradecanoyl-acp in the cytosol. (3R)-3-Hydroxytetradecanoyl-[acyl-carrier-protein]:NADP+ oxidoreductase (EC 1.1.1.100, 2.3.1.85, 2.3.1.86), encoded by CATYP_RS08125 and CATYP_RS00385.
- H2O + 2 NADP + CO2 + Myristoyl-ACP + ACP => 2 NADPH + 2 H+ + Dodecanoyl-ACP + Malonyl-acyl-carrierprotein- in the cytosol. fatty-acyl-ACP synthase (n-C14:0ACP), mitochondrial, no gene assigned.
- ATP + CoA + Palmitate => PPi + AMP + H+ + Palmitoyl-CoA in the cytosol. Palmitate:CoA ligase (AMP-forming) (EC 6.2.1.3), encoded by CATYP_RS07705 and CATYP_RS05000 and CATYP_RS08000 and CATYP_RS01525.
- NADP + (R)-3-Hydroxyoctanoyl-[acyl-carrier protein] <=> NADPH + H+ + 3-oxooctanoyl-acp in the cytosol. (3R)-3-Hydroxyoctanoyl-[acyl-carrier-protein]:NADP+ oxidoreductase (EC 1.1.1.100, 2.3.1.85, 2.3.1.86), encoded by CATYP_RS08125 and CATYP_RS00385.

Genes: CATYP_RS02550, CATYP_RS08125, CATYP_RS00385, CATYP_RS07705, CATYP_RS05000, CATYP_RS08000, CATYP_RS01525